A KEGG organism pathway
Organism: Xylophilus sp. GOD-11R (Prokaryotes > Bacteria > Betaproteobacteria > Xylophilus) (part 3 of 3)
The steps and any description are KEGG's general ones. This genome's genes are matched to them by orthology.

Further reactions:
  CDP-diacylglycerol <=> Phosphatidylserine. CDP-diacylglycerol + L-Serine <=> CMP + Phosphatidylserine (R01800, EC 2.7.8.8). Catalysed by CDP-diacylglycerol---serine O-phosphatidyltransferase: pssA (R9X41_09115).
  Phosphatidylserine <=> Phosphatidylethanolamine. Phosphatidylserine <=> Phosphatidylethanolamine + CO2 (R02055, EC 4.1.1.65). Catalysed by phosphatidylserine decarboxylase: asd (R9X41_20045).
  Phosphatidate <=> CDP-diacylglycerol. CTP + Phosphatidate <=> Diphosphate + CDP-diacylglycerol (R01799, EC 2.7.7.41). Catalysed by phosphatidate cytidylyltransferase: R9X41_08600.
  Phosphatidate <=> 1-Acyl-sn-glycerol 3-phosphate. Phosphatidate + CoA <=> 1-Acyl-sn-glycerol 3-phosphate + Acyl-CoA (R02241, EC 2.3.1.51). Catalysed by 1-acyl-sn-glycerol-3-phosphate acyltransferase: R9X41_02405, R9X41_04735.
  1,2-Diacyl-sn-glycerol <=> Phosphatidate. ATP + 1,2-Diacyl-sn-glycerol <=> ADP + Phosphatidate (R02240, EC 2.7.1.107). Catalysed by diacylglycerol kinase (ATP): R9X41_09075.
  Phosphatidylcholine <=> (9Z,12Z,15Z)-Octadecatrienoic acid. Phosphatidylcholine + H2O <=> 1-Acyl-sn-glycero-3-phosphocholine + (9Z,12Z,15Z)-Octadecatrienoic acid (R07859, EC 3.1.1.4). Catalysed by phospholipase A1/A2: R9X41_20340.
  Phosphatidylcholine <=> (9Z,12Z,15Z)-Octadecatrienoic acid. Phosphatidylcholine + H2O <=> 2-Acyl-sn-glycero-3-phosphocholine + (9Z,12Z,15Z)-Octadecatrienoic acid (R07860, EC 3.1.1.32). Catalysed by phospholipase A1/A2: R9X41_20340.
  ADP <=> ATP. ATP + NDP <=> ADP + Nucleoside triphosphate (R00331, EC 2.7.4.6). Catalysed by nucleoside-diphosphate kinase: ndk (R9X41_13050).
  L-Glutamate 5-semialdehyde <=> L-Glutamyl 5-phosphate. L-Glutamate 5-semialdehyde + Orthophosphate + NADP+ <=> L-Glutamyl 5-phosphate + NADPH + H+ (R03313, EC 1.2.1.41). Catalysed by glutamate-5-semialdehyde dehydrogenase: R9X41_00745.
  N-Acetyl-L-glutamate 5-semialdehyde <=> N-Acetyl-L-glutamate 5-phosphate. N-Acetyl-L-glutamate 5-semialdehyde + Orthophosphate + NADP+ <=> N-Acetyl-L-glutamate 5-phosphate + NADPH + H+ (R03443, EC 1.2.1.38). Catalysed by N-acetyl-gamma-glutamyl-phosphate reductase: argC (R9X41_22540).
  S-Adenosylmethioninamine + Putrescine <=> Spermidine. S-Adenosylmethioninamine + Putrescine <=> 5'-Methylthioadenosine + Spermidine (R01920, EC 2.5.1.16). Catalysed by spermidine synthase: R9X41_19240.
  sn-Glycerol 3-phosphate <=> Glycerone phosphate. sn-Glycerol 3-phosphate + NAD+ <=> Glycerone phosphate + NADH + H+ (R00842, EC 1.1.1.94). Catalysed by glycerol-3-phosphate dehydrogenase (NAD(P)+): R9X41_20895.
  sn-Glycerol 3-phosphate <=> Glycerone phosphate. sn-Glycerol 3-phosphate + NADP+ <=> Glycerone phosphate + NADPH + H+ (R00844, EC 1.1.1.94). Catalysed by glycerol-3-phosphate dehydrogenase (NAD(P)+): R9X41_20895.
  sn-Glycerol 3-phosphate <=> Glycerone phosphate. sn-Glycerol 3-phosphate + FAD <=> Glycerone phosphate + FADH2 (R00848, EC 1.1.5.3). Catalysed by glycerol-3-phosphate dehydrogenase: R9X41_07505, R9X41_21615.
  sn-Glycerol 3-phosphate <=> 1-Acyl-sn-glycerol 3-phosphate. Acyl phosphate + sn-Glycerol 3-phosphate <=> 1-Acyl-sn-glycerol 3-phosphate + Orthophosphate (R12241, EC 2.3.1.275). Catalysed by acyl phosphate:glycerol-3-phosphate acyltransferase: plsY (R9X41_13350).
  D-Ribulose 5-phosphate <=> D-Xylulose 5-phosphate (R01529, EC 5.1.3.1). Catalysed by ribulose-phosphate 3-epimerase: rpe (R9X41_01050).
  2-Polyprenyl-6-methoxy-1,4-benzoquinone <=> 2-Polyprenyl-3-methyl-6-methoxy-1,4-benzoquinone. 2-Polyprenyl-6-methoxy-1,4-benzoquinone + S-Adenosyl-L-methionine <=> 2-Polyprenyl-3-methyl-6-methoxy-1,4-benzoquinone + S-Adenosyl-L-homocysteine (R08774). Catalysed by demethylmenaquinone methyltransferase / 2-methoxy-6-polyprenyl-1,4-benzoquinol methylase: ubiE.
  2-Polyprenyl-3-methyl-6-methoxy-1,4-benzoquinone <=> 2-Polyprenyl-3-methyl-5-hydroxy-6-methoxy-1,4-benzoquinone. 2-Polyprenyl-3-methyl-6-methoxy-1,4-benzoquinone + Reduced acceptor + Oxygen <=> 2-Polyprenyl-3-methyl-5-hydroxy-6-methoxy-1,4-benzoquinone + Acceptor + H2O (R08775, EC 1.14.13.-). Catalysed by 3-demethoxyubiquinol 3-hydroxylase: coq7.
  D-Fructose 1,6-bisphosphate <=> Glycerone phosphate + D-Glyceraldehyde 3-phosphate (R01068, EC 4.1.2.13). Catalysed by fructose-bisphosphate aldolase, class II: fba (R9X41_22945).
  D-Glyceraldehyde 3-phosphate <=> Glycerone phosphate (R01015, EC 5.3.1.1). Catalysed by triosephosphate isomerase (TIM): tpiA (R9X41_10700).
  D-Glyceraldehyde 3-phosphate <=> 3-Phospho-D-glyceroyl phosphate. D-Glyceraldehyde 3-phosphate + Orthophosphate + NAD+ <=> 3-Phospho-D-glyceroyl phosphate + NADH + H+ (R01061, EC 1.2.1.12). Catalysed by glyceraldehyde 3-phosphate dehydrogenase (phosphorylating): gap (R9X41_00080).
  D-Glyceraldehyde 3-phosphate + D-Fructose 6-phosphate <=> D-Erythrose 4-phosphate + D-Xylulose 5-phosphate. D-Fructose 6-phosphate + D-Glyceraldehyde 3-phosphate <=> D-Erythrose 4-phosphate + D-Xylulose 5-phosphate (R01067, EC 2.2.1.1). Catalysed by transketolase: tkt (R9X41_00070), R9X41_05385, R9X41_05390, R9X41_07410, R9X41_07415.
  D-Glyceraldehyde 3-phosphate + Sedoheptulose 7-phosphate <=> D-Xylulose 5-phosphate + D-Ribose 5-phosphate. Sedoheptulose 7-phosphate + D-Glyceraldehyde 3-phosphate <=> D-Ribose 5-phosphate + D-Xylulose 5-phosphate (R01641, EC 2.2.1.1). Catalysed by transketolase: tkt, R9X41_05385, R9X41_05390, R9X41_07410, R9X41_07415.
  D-Ribose 5-phosphate <=> 5-Phospho-alpha-D-ribose 1-diphosphate. ATP + D-Ribose 5-phosphate <=> AMP + 5-Phospho-alpha-D-ribose 1-diphosphate (R01049, EC 2.7.6.1). Catalysed by ribose-phosphate pyrophosphokinase: R9X41_20885.
  D-Ribose 5-phosphate <=> D-Ribulose 5-phosphate (R01056, EC 5.3.1.6). Catalysed by ribose 5-phosphate isomerase A: rpiA (R9X41_07435); ribose 5-phosphate isomerase B: rpiB (R9X41_01365).
  D-Glyceraldehyde 3-phosphate + Sedoheptulose 7-phosphate <=> D-Erythrose 4-phosphate + D-Fructose 6-phosphate. Sedoheptulose 7-phosphate + D-Glyceraldehyde 3-phosphate <=> D-Erythrose 4-phosphate + D-Fructose 6-phosphate (R08575, EC 2.2.1.2). Catalysed by transaldolase: tal (R9X41_02465).
  D-Fructose 6-phosphate <=> D-Fructose 1,6-bisphosphate. D-Fructose 1,6-bisphosphate + H2O <=> D-Fructose 6-phosphate + Orthophosphate (R00762, EC 3.1.3.11). Catalysed by fructose-1,6-bisphosphatase I: R9X41_14440.
  L-2-Aminoadipate <=> 2-Oxoadipate. L-2-Aminoadipate + 2-Oxoglutarate <=> 2-Oxoadipate + L-Glutamate (R01939, EC 2.6.1.39). Catalysed by 2-aminoadipate transaminase: R9X41_08050, R9X41_20200.
  2-Oxoadipate <=> Glutaryl-CoA. 2-Oxoadipate + CoA + NAD+ <=> Glutaryl-CoA + CO2 + NADH + H+ (R01933, EC 1.2.1.-). Catalysed by dihydrolipoyl dehydrogenase: lpdA; 2-oxoglutarate dehydrogenase E2 component (dihydrolipoamide succinyltransferase): odhB.
  Glutaryl-CoA <=> Crotonoyl-CoA. Glutaryl-CoA + Electron-transferring flavoprotein <=> Crotonoyl-CoA + Reduced electron-transferring flavoprotein + CO2 (R02488, EC 1.3.8.6). Catalysed by glutaryl-CoA dehydrogenase: R9X41_05160.
  Indole <=> L-Tryptophan. L-Serine + Indole <=> L-Tryptophan + H2O (R00674, EC 4.2.1.20). Catalysed by tryptophan synthase alpha chain: trpA; tryptophan synthase beta chain: trpB.
  Shikimate <=> 3-Dehydroshikimate. Shikimate + PQQ <=> 3-Dehydroshikimate + PQQH2 (R02415, EC 1.1.5.8). Catalysed by quinate dehydrogenase (quinone): R9X41_13635, R9X41_17120.
  L-Arginine <=> Urea + L-Ornithine. L-Arginine + H2O <=> L-Ornithine + Urea (R00551, EC 3.5.3.1). Catalysed by arginase: rocF (R9X41_20305).
  Urea-1-carboxylate <=> CO2. Urea-1-carboxylate + H2O <=> 2 CO2 + 2 Ammonia (R00005, EC 3.5.1.54). Catalysed by allophanate hydrolase: atzF (R9X41_03480).
  L-Arginine <=> Agmatine. L-Arginine <=> Agmatine + CO2 (R00566, EC 4.1.1.19). Catalysed by arginine decarboxylase: R9X41_09620.
  Prephenate <=> 3-(4-Hydroxyphenyl)pyruvate. Prephenate + NAD+ <=> 3-(4-Hydroxyphenyl)pyruvate + CO2 + NADH + H+ (R01728, EC 1.3.1.12). Catalysed by prephenate dehydrogenase: R9X41_04360.
  Isocitrate <=> Oxalosuccinate. Isocitrate + NADP+ <=> Oxalosuccinate + NADPH + H+ (R01899, EC 1.1.1.42). Catalysed by isocitrate dehydrogenase: icd (R9X41_06200), R9X41_11170.
  Oxalosuccinate <=> 2-Oxoglutarate. Oxalosuccinate <=> 2-Oxoglutarate + CO2 (R00268, EC 1.1.1.42). Catalysed by isocitrate dehydrogenase: icd, R9X41_11170.
  (S)-Malate <=> Oxaloacetate. (S)-Malate + Quinone <=> Oxaloacetate + Hydroquinone (R00361, EC 1.1.5.4). Catalysed by malate dehydrogenase (quinone): mqo (R9X41_15510).
  (S)-Malate <=> Fumarate. (S)-Malate <=> Fumarate + H2O (R01082, EC 4.2.1.2). Catalysed by fumarate hydratase, class I: R9X41_07840; fumarate hydratase, class II: fumC (R9X41_07860).
  alpha-D-Glucose 6-phosphate <=> beta-D-Glucose 6-phosphate (R02739, EC 5.1.3.15, 5.3.1.9). Catalysed by glucose-6-phosphate 1-epimerase: R9X41_02800; glucose-6-phosphate isomerase: pgi (R9X41_02470).
  beta-D-Glucose 6-phosphate <=> D-Glucono-1,5-lactone 6-phosphate. beta-D-Glucose 6-phosphate + NADP+ <=> D-Glucono-1,5-lactone 6-phosphate + NADPH + H+ (R02736, EC 1.1.1.363, 1.1.1.49). Catalysed by glucose-6-phosphate 1-dehydrogenase: zwf (R9X41_02460).
  beta-D-Glucose 6-phosphate <=> D-Glucono-1,5-lactone 6-phosphate. beta-D-Glucose 6-phosphate + NAD+ <=> D-Glucono-1,5-lactone 6-phosphate + NADH + H+ (R10907, EC 1.1.1.363). Catalysed by glucose-6-phosphate 1-dehydrogenase: zwf.
  alpha-D-Glucose 6-phosphate <=> beta-D-Fructose 6-phosphate (R02740, EC 5.3.1.9). Catalysed by glucose-6-phosphate isomerase: pgi.
  alpha-D-Glucose 6-phosphate <=> D-Fructose 6-phosphate (R13199, EC 5.3.1.9). Catalysed by glucose-6-phosphate isomerase: pgi.
  D-Glucose 6-phosphate <=> D-Glucose. ATP + D-Glucose <=> ADP + D-Glucose 6-phosphate (R00299, EC 2.7.1.2). Catalysed by glucokinase: R9X41_20370.
  D-Glucose <=> D-Glucono-1,5-lactone. D-Glucose + Quinone <=> D-Glucono-1,5-lactone + Hydroquinone (R00305, EC 1.1.5.9). Catalysed by glucose dehydrogenase: R9X41_10260.
  D-Glucono-1,5-lactone <=> D-Gluconic acid. D-Glucono-1,5-lactone + H2O <=> D-Gluconic acid (R01519, EC 3.1.1.17). Catalysed by gluconolactonase: R9X41_07280, R9X41_11000, R9X41_14790.
  D-Gluconic acid <=> 6-Phospho-D-gluconate. ATP + D-Gluconic acid <=> ADP + 6-Phospho-D-gluconate (R01737, EC 2.7.1.12). Catalysed by gluconokinase: R9X41_11285.
  D-Glucose 6-phosphate <=> D-Fructose 6-phosphate (R00771, EC 5.3.1.9). Catalysed by glucose-6-phosphate isomerase: pgi.
  1D-myo-Inositol 3-phosphate <=> myo-Inositol. 1D-myo-Inositol 3-phosphate + H2O <=> myo-Inositol + Orthophosphate (R01187, EC 3.1.3.25). Catalysed by myo-inositol-1(or 4)-monophosphatase: R9X41_10550.
  Starch <=> D-Glucose 1-phosphate. Starch + Orthophosphate <=> Amylose + D-Glucose 1-phosphate (R02111, EC 2.4.1.1). Catalysed by glycogen phosphorylase: R9X41_12205; 4-alpha-glucanotransferase: R9X41_14335.
  Starch <=> Maltose + Dextrin. Starch <=> Dextrin + Maltose (R02112, EC 3.2.1.1). Catalysed by maltose alpha-D-glucosyltransferase / alpha-amylase: treS (R9X41_07255).
  Maltodextrin <=> Maltose. Maltodextrin + H2O <=> Maltose (R11262, EC 3.2.1.1). Catalysed by maltose alpha-D-glucosyltransferase / alpha-amylase: treS.
  L-Homoserine <=> O-Succinyl-L-homoserine. Succinyl-CoA + L-Homoserine <=> CoA + O-Succinyl-L-homoserine (R01777, EC 2.3.1.46). Catalysed by homoserine O-acetyltransferase/O-succinyltransferase: R9X41_22680, R9X41_23490.
  Succinate <=> Succinyl-CoA. ATP + Succinate + CoA <=> ADP + Orthophosphate + Succinyl-CoA (R00405, EC 6.2.1.5). Catalysed by succinyl-CoA synthetase alpha subunit: sucD (R9X41_22530); succinyl-CoA synthetase beta subunit: sucC (R9X41_22535).
  Succinate <=> Fumarate. Quinone + Succinate <=> Hydroquinone + Fumarate (R02164, EC 1.3.5.1). Catalysed by succinate dehydrogenase flavoprotein subunit: sdhA (R9X41_07725); succinate dehydrogenase iron-sulfur subunit: R9X41_07720; succinate dehydrogenase cytochrome b subunit: sdhC (R9X41_07735); succinate dehydrogenase membrane anchor subunit: sdhD (R9X41_07730).
  L-Threonine <=> Glycine. L-Threonine <=> Glycine + Acetaldehyde (R00751, EC 4.1.2.48). Catalysed by threonine aldolase: R9X41_06320.
  L-Threonine <=> 2-Oxobutanoate. L-Threonine <=> 2-Oxobutanoate + Ammonia (R00996, EC 4.3.1.19). Catalysed by threonine dehydratase: ilvA, R9X41_22380.
  Links Echinenone and 3'-Hydroxyechinenone. Echinenone + 2 Reduced ferredoxin + H+ + Oxygen <=> 3'-Hydroxyechinenone + 2 Oxidized ferredoxin + H2O (R07561, EC 1.14.15.24). Catalysed by beta-carotene 3-hydroxylase: R9X41_16945.
  Links 3'-Hydroxyechinenone and Adonixanthin. 3'-Hydroxyechinenone + 2 Reduced ferredoxin + H+ + Oxygen <=> Adonixanthin + 2 Oxidized ferredoxin + H2O (R07569, EC 1.14.15.24). Catalysed by beta-carotene 3-hydroxylase: R9X41_16945.
  Echinenone <=> 3-Hydroxyechinenone. Echinenone + 2 Reduced ferredoxin + H+ + Oxygen <=> 3-Hydroxyechinenone + 2 Oxidized ferredoxin + H2O (R07562, EC 1.14.15.24). Catalysed by beta-carotene 3-hydroxylase: R9X41_16945.
  3-Hydroxyechinenone <=> Adonixanthin. 3-Hydroxyechinenone + 2 Reduced ferredoxin + H+ + Oxygen <=> Adonixanthin + 2 Oxidized ferredoxin + H2O (R07570, EC 1.14.15.24). Catalysed by beta-carotene 3-hydroxylase: R9X41_16945.
  Zeaxanthin <=> Zeaxanthin diglucoside. Zeaxanthin + 2 UDP-glucose <=> Zeaxanthin diglucoside + 2 UDP (R07574, EC 2.4.1.276). Catalysed by zeaxanthin glucosyltransferase: R9X41_16965.
  Penicillin <=> Penicilloic acid. Penicillin + H2O <=> Penicilloic acid (R06363, EC 3.5.2.6). Catalysed by beta-lactamase class A: R9X41_04775, R9X41_04780, bla (R9X41_23280).
  Fe-coproporphyrin III <=> Coproporphyrin III. Fe-coproporphyrin III + 2 H+ <=> Coproporphyrin III + Fe2+ (R11329, EC 4.99.1.9). Catalysed by protoporphyrin/coproporphyrin ferrochelatase: hemH.
  Aminofructose 6-phosphate <=> Iminoerythrose 4-phosphate. Aminofructose 6-phosphate + D-Ribose 5-phosphate <=> Iminoerythrose 4-phosphate + Sedoheptulose 7-phosphate (R06590, EC 2.2.1.1). Catalysed by transketolase: tkt, R9X41_05385, R9X41_05390, R9X41_07410, R9X41_07415.
  AMP <=> ADP. ATP + AMP <=> 2 ADP (R00127, EC 2.7.4.3). Catalysed by adenylate kinase: adk (R9X41_06145).
  IMP <=> 1-(5'-Phosphoribosyl)-5-formamido-4-imidazolecarboxamide. IMP + H2O <=> 1-(5'-Phosphoribosyl)-5-formamido-4-imidazolecarboxamide (R01127, EC 3.5.4.10). Catalysed by phosphoribosylaminoimidazolecarboxamide formyltransferase / IMP cyclohydrolase: purH (R9X41_02310).
  IMP <=> Xanthosine 5'-phosphate. IMP + NAD+ + H2O <=> Xanthosine 5'-phosphate + NADH + H+ (R01130, EC 1.1.1.205). Catalysed by IMP dehydrogenase: guaB (R9X41_09715).
  Xanthosine 5'-phosphate <=> Xanthosine. Xanthosine 5'-phosphate + H2O <=> Xanthosine + Orthophosphate (R02719, EC 3.1.3.5). Catalysed by 5'-nucleotidase: R9X41_04210; 5'/3'-nucleotidase: surE (R9X41_05125).
  Xanthosine <=> Xanthine. Xanthosine + Orthophosphate <=> Xanthine + alpha-D-Ribose 1-phosphate (R02297, EC 2.4.2.1). Catalysed by purine/pyrimidine-nucleoside phosphorylase: R9X41_17825.
  L-Asparagine <=> L-Aspartate. L-Asparagine + H2O <=> L-Aspartate + Ammonia (R00485, EC 3.5.1.1, 3.5.1.38). Catalysed by L-asparaginase: R9X41_06140; glutamin-(asparagin-)ase: R9X41_04770.
  Sulfate <=> Adenylyl sulfate. ATP + Sulfate <=> Diphosphate + Adenylyl sulfate (R00529, EC 2.7.7.4). Catalysed by sulfate adenylyltransferase subunit 1: R9X41_11020; sulfate adenylyltransferase subunit 2: cysD (R9X41_11025).
  N-Acetylornithine <=> L-Ornithine. N-Acetylornithine + H2O <=> Acetate + L-Ornithine (R00669, EC 3.5.1.16). Catalysed by acetylornithine deacetylase: argE (R9X41_08000), R9X41_09380.
  Ethanol <=> Acetaldehyde. Ethanol + NADP+ <=> Acetaldehyde + NADPH + H+ (R00746, EC 1.1.1.2). Catalysed by alcohol dehydrogenase (NADP+): R9X41_17125, R9X41_18380, R9X41_23390.
  Ethanol <=> Acetaldehyde. Ethanol + NAD+ <=> Acetaldehyde + NADH + H+ (R00754, EC 1.1.1.1). Catalysed by S-(hydroxymethyl)glutathione dehydrogenase / alcohol dehydrogenase: R9X41_07695.
  5-Phosphoribosylamine <=> 5-Phospho-alpha-D-ribose 1-diphosphate. 5-Phosphoribosylamine + Diphosphate + L-Glutamate <=> L-Glutamine + 5-Phospho-alpha-D-ribose 1-diphosphate + H2O (R01072, EC 2.4.2.14). Catalysed by amidophosphoribosyltransferase: purF (R9X41_17785).
  L-Leucine <=> 4-Methyl-2-oxopentanoate. L-Leucine + 2-Oxoglutarate <=> 4-Methyl-2-oxopentanoate + L-Glutamate (R01090, EC 2.6.1.42). Catalysed by branched-chain amino acid aminotransferase: R9X41_22260.
  Butanoyl-CoA <=> Crotonoyl-CoA. Butanoyl-CoA + FAD <=> FADH2 + Crotonoyl-CoA (R01175, EC 1.3.8.1, 1.3.8.7). Catalysed by butyryl-CoA dehydrogenase: R9X41_17260; acyl-CoA dehydrogenase: R9X41_01380, R9X41_06960, R9X41_09335, R9X41_15535, R9X41_21270.
  beta-D-Glucose <=> beta-D-Glucose 6-phosphate. ATP + beta-D-Glucose <=> ADP + beta-D-Glucose 6-phosphate (R01600, EC 2.7.1.2). Catalysed by glucokinase: R9X41_20370.
  Apo-[acyl-carrier protein] <=> Acyl-carrier protein. CoA + Apo-[acyl-carrier protein] <=> Adenosine 3',5'-bisphosphate + Acyl-carrier protein (R01625, EC 2.7.8.7). Catalysed by holo-[acyl-carrier protein] synthase: acpS (R9X41_17850), acpS (R9X41_21280).
  alpha-D-Glucose <=> alpha-D-Glucose 6-phosphate. ATP + alpha-D-Glucose <=> ADP + alpha-D-Glucose 6-phosphate (R01786, EC 2.7.1.2). Catalysed by glucokinase: R9X41_20370.
  N-Acetylornithine <=> N-Acetyl-L-glutamate 5-semialdehyde. N-Acetylornithine + 2-Oxoglutarate <=> N-Acetyl-L-glutamate 5-semialdehyde + L-Glutamate (R02283, EC 2.6.1.11). Catalysed by acetylornithine/N-succinyldiaminopimelate aminotransferase: R9X41_14405.
  (S)-3-Hydroxybutanoyl-CoA <=> Crotonoyl-CoA. (S)-3-Hydroxybutanoyl-CoA <=> Crotonoyl-CoA + H2O (R03026, EC 4.2.1.150, 4.2.1.17). Catalysed by enoyl-CoA hydratase: R9X41_00475, R9X41_20815; short-chain-enoyl-CoA hydratase: R9X41_17270.
  (S)-2-Methylbutanoyl-CoA <=> 2-Methylbut-2-enoyl-CoA. (S)-2-Methylbutanoyl-CoA + Acceptor <=> 2-Methylbut-2-enoyl-CoA + Reduced acceptor (R03172, EC 1.3.8.1, 1.3.8.7). Catalysed by butyryl-CoA dehydrogenase: R9X41_17260; acyl-CoA dehydrogenase: R9X41_01380, R9X41_06960, R9X41_09335, R9X41_15535, R9X41_21270.
  (S,S)-Butane-2,3-diol <=> (S)-Acetoin. (S,S)-Butane-2,3-diol + NAD+ <=> (S)-Acetoin + NADH + H+ (R03707, EC 1.1.1.76). Catalysed by meso-butanediol dehydrogenase / (S,S)-butanediol dehydrogenase / diacetyl reductase: R9X41_12210.
  5-Phosphoribosylamine <=> 5'-Phosphoribosylglycinamide. ATP + 5-Phosphoribosylamine + Glycine <=> ADP + Orthophosphate + 5'-Phosphoribosylglycinamide (R04144, EC 6.3.4.13). Catalysed by phosphoribosylamine---glycine ligase: purD (R9X41_13795).
  5'-Phosphoribosylglycinamide <=> 5'-Phosphoribosyl-N-formylglycinamide. 10-Formyltetrahydrofolate + 5'-Phosphoribosylglycinamide <=> Tetrahydrofolate + 5'-Phosphoribosyl-N-formylglycinamide (R04325, EC 2.1.2.2). Catalysed by phosphoribosylglycinamide formyltransferase 1: purN (R9X41_16320).
  5'-Phosphoribosyl-N-formylglycinamide <=> 2-(Formamido)-N1-(5'-phosphoribosyl)acetamidine. ATP + 5'-Phosphoribosyl-N-formylglycinamide + L-Glutamine + H2O <=> ADP + Orthophosphate + 2-(Formamido)-N1-(5'-phosphoribosyl)acetamidine + L-Glutamate (R04463, EC 6.3.5.3). Catalysed by phosphoribosylformylglycinamidine synthase: purL (R9X41_12140).
  2-(Formamido)-N1-(5'-phosphoribosyl)acetamidine <=> Aminoimidazole ribotide. ATP + 2-(Formamido)-N1-(5'-phosphoribosyl)acetamidine <=> ADP + Orthophosphate + Aminoimidazole ribotide (R04208, EC 6.3.3.1). Catalysed by phosphoribosylformylglycinamidine cyclo-ligase: R9X41_08890.
  Aminoimidazole ribotide <=> 5-Carboxyamino-1-(5-phospho-D-ribosyl)imidazole. ATP + Aminoimidazole ribotide + HCO3- <=> ADP + Orthophosphate + 5-Carboxyamino-1-(5-phospho-D-ribosyl)imidazole (R07404, EC 6.3.4.18). Catalysed by 5-(carboxyamino)imidazole ribonucleotide synthase: R9X41_22835.
  5-Carboxyamino-1-(5-phospho-D-ribosyl)imidazole <=> 1-(5-Phospho-D-ribosyl)-5-amino-4-imidazolecarboxylate (R07405, EC 5.4.99.18). Catalysed by 5-(carboxyamino)imidazole ribonucleotide mutase: purE (R9X41_22840).
  1-(5-Phospho-D-ribosyl)-5-amino-4-imidazolecarboxylate <=> 1-(5'-Phosphoribosyl)-5-amino-4-(N-succinocarboxamide)-imidazole. ATP + 1-(5-Phospho-D-ribosyl)-5-amino-4-imidazolecarboxylate + L-Aspartate <=> ADP + Orthophosphate + 1-(5'-Phosphoribosyl)-5-amino-4-(N-succinocarboxamide)-imidazole (R04591, EC 6.3.2.6). Catalysed by phosphoribosylaminoimidazole-succinocarboxamide synthase: R9X41_22950.
  1-(5'-Phosphoribosyl)-5-amino-4-(N-succinocarboxamide)-imidazole <=> 1-(5'-Phosphoribosyl)-5-amino-4-imidazolecarboxamide. 1-(5'-Phosphoribosyl)-5-amino-4-(N-succinocarboxamide)-imidazole <=> Fumarate + 1-(5'-Phosphoribosyl)-5-amino-4-imidazolecarboxamide (R04559, EC 4.3.2.2). Catalysed by adenylosuccinate lyase: purB (R9X41_20570), purB (R9X41_22435).
  1-(5'-Phosphoribosyl)-5-amino-4-imidazolecarboxamide <=> 1-(5'-Phosphoribosyl)-5-formamido-4-imidazolecarboxamide. 10-Formyltetrahydrofolate + 1-(5'-Phosphoribosyl)-5-amino-4-imidazolecarboxamide <=> Tetrahydrofolate + 1-(5'-Phosphoribosyl)-5-formamido-4-imidazolecarboxamide (R04560, EC 2.1.2.3). Catalysed by phosphoribosylaminoimidazolecarboxamide formyltransferase / IMP cyclohydrolase: purH.
  5'-Phosphoribosylglycinamide <=> 5'-Phosphoribosyl-N-formylglycinamide. Formate + ATP + 5'-Phosphoribosylglycinamide <=> ADP + Orthophosphate + 5'-Phosphoribosyl-N-formylglycinamide (R06974, EC 6.3.1.21). Catalysed by phosphoribosylglycinamide formyltransferase 2: purT (R9X41_20510).
  (2S,3S)-3-Hydroxy-2-methylbutanoyl-CoA <=> 2-Methylbut-2-enoyl-CoA. (2S,3S)-3-Hydroxy-2-methylbutanoyl-CoA <=> 2-Methylbut-2-enoyl-CoA + H2O (R04204, EC 4.2.1.17). Catalysed by enoyl-CoA hydratase: R9X41_00475, R9X41_20815.
  2-Octaprenyl-6-methoxy-1,4-benzoquinone <=> 2-Octaprenyl-3-methyl-6-methoxy-1,4-benzoquinone. 2-Octaprenyl-6-methoxy-1,4-benzoquinone + S-Adenosyl-L-methionine <=> 2-Octaprenyl-3-methyl-6-methoxy-1,4-benzoquinone + S-Adenosyl-L-homocysteine (R04990). Catalysed by demethylmenaquinone methyltransferase / 2-methoxy-6-polyprenyl-1,4-benzoquinol methylase: ubiE.
  2-Octaprenyl-3-methyl-5-hydroxy-6-methoxy-1,4-benzoquinone <=> Ubiquinone-8. 2-Octaprenyl-3-methyl-5-hydroxy-6-methoxy-1,4-benzoquinone + S-Adenosyl-L-methionine <=> Ubiquinone-8 + S-Adenosyl-L-homocysteine (R05614, EC 2.1.1.64). Catalysed by 2-polyprenyl-6-hydroxyphenyl methylase / 3-demethylubiquinone-9 3-methyltransferase: ubiG.
  Ethanol <=> Acetaldehyde. Ethanol + Ubiquinone <=> Acetaldehyde + Ubiquinol (R09479, EC 1.1.5.5). Catalysed by alcohol dehydrogenase (quinone), cytochrome c subunit: R9X41_16930.
  meso-2,3-Butanediol <=> (R)-Acetoin. meso-2,3-Butanediol + NAD+ <=> (R)-Acetoin + NADH + H+ (R10505, EC 1.1.1.-). Catalysed by meso-butanediol dehydrogenase / (S,S)-butanediol dehydrogenase / diacetyl reductase: R9X41_12210.
  UDP-glucose <=> D-Glucose 1-phosphate. UTP + D-Glucose 1-phosphate <=> Diphosphate + UDP-glucose (R00289, EC 2.7.7.9). Catalysed by UTP--glucose-1-phosphate uridylyltransferase: galU (R9X41_05265).
  UDP-glucose <=> alpha,alpha'-Trehalose 6-phosphate. UDP-glucose + alpha-D-Glucose 6-phosphate <=> UDP + alpha,alpha'-Trehalose 6-phosphate (R02737, EC 2.4.1.15). Catalysed by trehalose 6-phosphate synthase: otsA (R9X41_19915).
  alpha,alpha'-Trehalose 6-phosphate <=> alpha,alpha-Trehalose. alpha,alpha'-Trehalose 6-phosphate + H2O <=> alpha,alpha-Trehalose + Orthophosphate (R02778, EC 3.1.3.12). Catalysed by trehalose 6-phosphate phosphatase: otsB (R9X41_19905).
  Prephytoene diphosphate <=> all-trans-Phytoene + Diphosphate (R07270, EC 2.5.1.32). Catalysed by 15-cis-phytoene synthase: hpnD, R9X41_16950.
  Enzyme N6-(dihydrolipoyl)lysine + NAD+ <=> Enzyme N6-(lipoyl)lysine + NADH + H+ (R07618, EC 1.8.1.4). Catalysed by dihydrolipoyl dehydrogenase: lpdA.

Other genes on the map:
  plsX (R9X41_17940): phosphate acyltransferase PlsX [K03621; EC 2.3.1.274]

Name of this pathway: Biosynthesis of secondary metabolites - Xylophilus sp. GOD-11R
KEGG pathway xyg01110

Modules complete in this genome:
  Valine/isoleucine biosynthesis, pyruvate => valine / 2-oxobutanoate => isoleucine (M00019)
  Shikimate pathway, phosphoenolpyruvate + erythrose-4P => chorismate (M00022)
  Tryptophan biosynthesis, chorismate => tryptophan (M00023)
  Phenylalanine biosynthesis, chorismate => phenylpyruvate => phenylalanine (M00024)
  Riboflavin biosynthesis, plants and bacteria, GTP => riboflavin/FMN/FAD (M00125)
  Histidine biosynthesis, PRPP => histidine (M00026)
  Glyoxylate cycle (M00012)
  Threonine biosynthesis, aspartate => homoserine => threonine (M00018)
  Heme biosynthesis, plants and bacteria, glutamate => heme (M00121)
  Lycopene biosynthesis, geranylgeranyl-PP => lycopene (M00097)
  Trehalose biosynthesis, D-glucose-1P => trehalose (M00565)
  Leucine biosynthesis, 2-oxoisovalerate => 2-oxoisocaproate (M00432)
  dTDP-L-Rha biosynthesis, Glc-1P => dTDP-L-Rha (M00793)
  Zeaxanthin biosynthesis, lycopene => beta-carotene => zeaxanthin (M01045)

Related pathways:
  Glycolysis / Gluconeogenesis; Citrate cycle (TCA cycle); Pentose phosphate pathway; Ascorbate and aldarate metabolism; Ubiquinone and other terpenoid-quinone biosynthesis; Arginine biosynthesis; Purine metabolism; Alanine, aspartate and glutamate metabolism; Glycine, serine and threonine metabolism; Monobactam biosynthesis; Cysteine and methionine metabolism; Valine, leucine and isoleucine degradation; Valine, leucine and isoleucine biosynthesis; Lysine biosynthesis; Carbapenem biosynthesis; Histidine metabolism; Tryptophan metabolism; Phenylalanine, tyrosine and tryptophan biosynthesis; Novobiocin biosynthesis; Cyanoamino acid metabolism; Starch and sucrose metabolism; Streptomycin biosynthesis; Polyketide sugar unit biosynthesis; Acarbose and validamycin biosynthesis; Glycerophospholipid metabolism; alpha-Linolenic acid metabolism; Glyoxylate and dicarboxylate metabolism; Butanoate metabolism; Riboflavin metabolism; Pantothenate and CoA biosynthesis; Porphyrin metabolism; Terpenoid backbone biosynthesis; Carotenoid biosynthesis; Biosynthesis of various plant secondary metabolites
